output_orthofinder_from_ec042 (PaulineGHG/aucomana): queuosine biosynthesis
Organism: an organism or community that the file does not name
3 reactions and 3 genes.

- preQ0 + 2 NADPH + 3 H+ -> preQ1 + 2 NADP+ in the cytosol. NADPH-dependent 7-cyano-7-deazaguanine reductase, encoded by UTI89_C3164.
- a guanine34 in tRNA + preQ1 -> a 7-aminomethyl-7-deazaguanosine34 in tRNA + guanine in the cytosol. queuine tRNA-ribosyltransferase, encoded by UTI89_C0428.
- S-adenosyl-L-methionine + a 7-aminomethyl-7-deazaguanosine34 in tRNA -> an epoxyqueuosine34 in tRNA + adenine + L-methionine + H+ in the cytosol. S-adenosylmethionine:tRNA ribosyltransferase-isomerase, encoded by UTI89_C0427.

Genes: UTI89_C0428, UTI89_C0427, UTI89_C3164